One subsystem of C_beijerinckii_13821 (DriesClose/Validation-PaRMMoSaHN), a genome-scale metabolic model of an organism or community that the file does not name: 28 reactions and 11 genes.

reaction | equation | compartment | EC | gene rule | PMID
Succinyl-CoA:acetyl-CoA C-acyltransferase | CoA + 3-Oxoadipyl-CoA -> Acetyl-CoA + Succinyl-CoA | cytosol | 2.3.1.9, 2.3.1.16 | EGBHEG_13825 or EGBHEG_24725 | -
acetyl-CoA:propanoyl-CoA 2-C-acetyltransferase | Acetyl-CoA + Propionyl-CoA <-> CoA + 2-Methylacetoacetyl-CoA | cytosol | 2.3.1.9, 2.3.1.16 | EGBHEG_13825 or EGBHEG_24725 | -
(2S,3S)-3-hydroxy-2-methylbutanoyl-CoA:NAD+ oxidoreductase | NAD + 2-methyl-3-hydroxy-butyryl-CoA <-> H+ + NADH + 2-Methylacetoacetyl-CoA | cytosol | 1.1.1.178 | EGBHEG_13650 or EGBHEG_13680 | -
3-hydroxy-2-methylbutyryl-CoA-dehydrogenase | NAD + 3-Hydroxy-2-methyl-butyryl-CoA <-> 2 H+ + NADH + 2-Methylacetoacetyl-CoA | cytosol | 1.1.1.178 | EGBHEG_13650 or EGBHEG_13680 | -
Acetyl-CoA:propanoate CoA-transferase | Acetyl-CoA + Propionate <-> Acetate + Propionyl-CoA | cytosol | 2.8.3.1 | EGBHEG_14885 or EGBHEG_15225 | -
rxn03798 | Acetate + Lactoyl-CoA <-> H+ + L-Lactate + Acetyl-CoA | cytosol | 2.8.3.1 | EGBHEG_14885 or EGBHEG_15225 | -
butanoyl-CoA:acetyl-CoA C-butanoyltransferase | Acetyl-CoA + Butyryl-CoA <-> CoA + 3-Oxohexanoyl-CoA | cytosol | 2.3.1.9, 2.3.1.16 | EGBHEG_13825 or EGBHEG_24725 | -
Octanoyl-CoA:acetyl-CoA C-acyltransferase | Acetyl-CoA + Octanoyl-CoA <-> CoA + 3-Oxodecanoyl-CoA | cytosol | 2.3.1.9, 2.3.1.16 | EGBHEG_13825 or EGBHEG_24725 | -
myristoyl-CoA:acetylCoA C-myristoyltransferase | Acetyl-CoA + Myristoyl-CoA <-> CoA + 3-Oxopalmitoyl-CoA | cytosol | 2.3.1.9, 2.3.1.16 | EGBHEG_13825 or EGBHEG_24725 | -
Decanoyl-CoA:acetyl-CoA C-acyltransferase | Acetyl-CoA + Decanoyl-CoA <-> CoA + 3-Oxododecanoyl-CoA | cytosol | 2.3.1.9, 2.3.1.16 | EGBHEG_13825 or EGBHEG_24725 | -
Hexanoyl-CoA:acetyl-CoA C-acyltransferase | Acetyl-CoA + Hexanoyl-CoA <-> CoA + 3-Oxooctanoyl-CoA | cytosol | 2.3.1.9, 2.3.1.16 | EGBHEG_13825 or EGBHEG_24725 | -
rxn03796 | CoA + Benzoyl acetyl-CoA <-> H+ + Acetyl-CoA + Benzoyl-CoA | cytosol | 2.3.1.9, 2.3.1.16 | EGBHEG_13825 or EGBHEG_24725 | -
Acyl-CoA:acetyl-CoA C-acyltransferase | Acetyl-CoA + Acyl-CoA <-> CoA + 3-Oxoacyl-CoA | cytosol | 2.3.1.9, 2.3.1.16 | EGBHEG_13825 or EGBHEG_24725 | -
Lauroyl-CoA:acetyl-CoA C-acyltransferase | Acetyl-CoA + Lauroyl-CoA <-> CoA + 3-Oxotetradecanoyl-CoA | cytosol | 2.3.1.9, 2.3.1.16 | EGBHEG_13825 or EGBHEG_24725 | -
rxn07681 | Acetyl-CoA + OPC6-CoA <-> CoA + 3-Oxo-OPC8-CoA | cytosol | 2.3.1.9, 2.3.1.16 | EGBHEG_13825 or EGBHEG_24725 | -
rxn07685 | Acetyl-CoA + OPC4-CoA <-> CoA + 3-Oxo-OPC6-CoA | cytosol | 2.3.1.9, 2.3.1.16 | EGBHEG_13825 or EGBHEG_24725 | -
rxn07689 | Acetyl-CoA + (+)-7-Isojasmonic acid CoA <-> CoA + 3-Oxo-OPC4-CoA | cytosol | 2.3.1.9, 2.3.1.16 | EGBHEG_13825 or EGBHEG_24725 | -
rxn07727 | Acetyl-CoA + (4Z,7Z,10Z,13Z,16Z,19Z)-Docosahexaenoyl-CoA <-> CoA + (6Z,9Z,12Z,15Z,18Z,21Z)-3-Oxotetracosahexa-6,9,12,15,18,21-enoyl-CoA | cytosol | 2.3.1.9, 2.3.1.16 | EGBHEG_13825 or EGBHEG_24725 | -
rxn07743 | Acetyl-CoA + (4Z,7Z,10Z,13Z,16Z)-Docosapentaenoyl-CoA <-> CoA + (6Z,9Z,12Z,15Z,18Z)-3-Oxotetracosapenta-6,9,12,15,18-enoyl-CoA | cytosol | 2.3.1.9, 2.3.1.16 | EGBHEG_13825 or EGBHEG_24725 | -
7-methyl-3-oxo-6-octenoyl-CoA:acetyl-CoA C-acyltransferase | CoA + 7-Methyl-3-oxo-6-octenoyl-CoA <-> Acetyl-CoA + 5-Methylhex-4-enoyl-CoA | cytosol | 2.3.1.9, 2.3.1.16 | EGBHEG_13825 or EGBHEG_24725 | -
3-methylcrotonyl-CoA:acetyl-CoA C-acyltransferase | CoA + 5-Methyl-3-oxo-4-hexenoyl-CoA <-> H+ + Acetyl-CoA + Dimethylacryloyl-CoA | cytosol | 2.3.1.9, 2.3.1.16 | EGBHEG_13825 or EGBHEG_24725 | -
lactoyl-CoA:propanoate CoA-transferase | Propionate + Lactoyl-CoA <-> H+ + L-Lactate + Propionyl-CoA | cytosol | 2.8.3.1 | EGBHEG_14885 or EGBHEG_15225 | -
(S)-3-Hydroxybutanoyl-CoA hydro-lyase | (S)-3-Hydroxybutyryl-CoA <-> H2O + Crotonyl-CoA | cytosol | 4.2.1.55 | EGBHEG_23555 | -
(3R)-3-Hydroxybutanoyl-CoA hydro-lyase | (R)-3-Hydroxybutanoyl-CoA <-> H2O + Crotonyl-CoA | cytosol | 4.2.1.55 | EGBHEG_23555 | -
rxn03874 | H2O + H+ + Crotonyl-CoA <-> 3-Hydroxybutanoyl-CoA | cytosol | 4.2.1.55 | EGBHEG_23555 | -
2-methyl-branched-chain-acyl-CoA:NAD+ 2-oxidoreductase | H+ + NADH + Tiglyl-CoA -> NAD + 2-Methylbutyryl-CoA | cytosol | 1.3.8.5, 1.3.1.52 | EGBHEG_05725 or EGBHEG_11625 or EGBHEG_14245 or EGBHEG_23550 | -
acetyl-CoA C-acyltransferase, putative / 3-ketoacyl-CoA thiolase, putative | CoA + 3alpha,7alpha-Dihydroxy-5beta-24-oxocholestanoyl-CoA -> Propionyl-CoA + Chenodeoxyglycocholoyl-CoA | cytosol | 2.3.1.9, 2.3.1.16 | EGBHEG_13825 or EGBHEG_24725 | -
3-ketoacyl-CoA thiolase | CoA + 3-Oxostearoyl-CoA -> H+ + Acetyl-CoA + Palmitoyl-CoA | cytosol | 2.3.1.9, 2.3.1.16 | EGBHEG_13825 or EGBHEG_24725 | -

Genes: EGBHEG_13825, EGBHEG_24725, EGBHEG_14885, EGBHEG_15225, EGBHEG_23555, EGBHEG_05725, EGBHEG_11625, EGBHEG_14245, EGBHEG_23550, EGBHEG_13650, EGBHEG_13680

Subsystem: propanoate fermentation to 2-methylbutanoate